One subsystem of Lactobacillus delbrueckii subsp. bulgaricus ATCC BAA-365 (Tjmoutinho/Lactobacillus), a genome-scale metabolic model of Lactobacillus delbrueckii subsp. bulgaricus: 3 reactions and 5 genes.
The model file names no subsystems; reactions are grouped by the subsystem or pathway that their identifiers have in BiGG, VMH, KEGG or MetaCyc, so a group may be only a fragment of its pathway.

- NAD + trans-3-Chloro-2-propene-1-ol ⇌ NADH + H+ + 3-Chloroallyl aldehyde in the cytosol. trans-3-Chloro-2-propene-1-ol:NAD+ oxidoreductase (EC 1.1.1.1), encoded by 321956_._7_._peg_._1556 or 321956_._7_._peg_._828 or 321956_._7_._peg_._829 or 321956_._7_._peg_._830.
- NAD + cis-3-Chloro-2-propene-1-ol ⇌ NADH + H+ + cis-3-Chloroallyl aldehyde in the cytosol. cis-3-Chloro-2-propene-1-ol:NAD+ oxidoreductase (EC 1.1.1.1), encoded by 321956_._7_._peg_._1556 or 321956_._7_._peg_._828 or 321956_._7_._peg_._829 or 321956_._7_._peg_._830.
- H2O + Dichloromethane ⇌ Formaldehyde + 2 H+ + 2 Cl- in the cytosol. dichloromethane chloride-lyase (adding H2O; chloride-hydrolysing; formaldehyde-forming) (EC 4.5.1.3), encoded by 321956_._7_._peg_._516.

Subsystem: Chloroalkane and chloroalkene degradation